# Phenylalanine metabolism - Blattabacterium sp. DPU
KEGG pathway blad00360
Organism: Blattabacterium sp. DPU (Prokaryotes > Bacteria > Bacteroidota > Blattabacterium)
Derived from the reference map by orthology, which does not show that the pathway is active here.
Class: Metabolism > Amino acid metabolism

Reactions:
- Phenylpyruvate <=> L-Phenylalanine. L-Phenylalanine + 2-Oxoglutarate <=> Phenylpyruvate + L-Glutamate (R00694, EC 2.6.1.1, 2.6.1.9). Catalysed by aspartate aminotransferase: G9C01_02045; histidinol-phosphate aminotransferase: hisC (G9C01_02445).
